iHQW-TK_v2 (1) (AlCenme1/SM-GSMM-H.walsbyi): NAD Metabolism
Organism: an organism or community that the file does not name
4 reactions and 3 genes.
The model file names no subsystems; reactions are grouped by the subsystem or pathway that their identifiers have in BiGG, VMH, KEGG or MetaCyc, so a group may be only a fragment of its pathway.

1. Nicotinate-mononucleotide adenylyltransferase, EC 6.3.5.1, 2.1.1.1
   ATP + Deamino-NAD+ + L-Glutamine + H2O => AMP + L-Glutamate + H+ + NAD+ + Diphosphate  (cytosol)
   Genes: nadE1 or nadE2

2. Nicotinamide ribonucleotide phosphohydrolase, EC 3.1.3.-, 3.1.1.1
   H2O + NMN => Phosphate + N Ribosylnicotinamide  (cytosol)
   Genes: surE2

3. Purine nucleoside phosphorylase, EC 2.4.2, 2.4.2.1
   Phosphate + N Ribosylnicotinamide <=> H+ + Nicotinamide + Alpha-D-Ribose 1-phosphate  (cytosol)

4. 5'-nucleotidase, EC 3.1.3.-
   H2O + Nicotinate D-ribonucleotide => Nicotinate D-ribonucleoside + Phosphate  (cytosol)
   Genes: surE2